Pathway: Glycine, serine and threonine metabolism - Streptococcus agalactiae NGBS061
KEGG pathway sage00260
Organism: Streptococcus agalactiae NGBS061 (Prokaryotes > Bacteria > Bacilli > Streptococcus)
Genes are placed on KEGG's reference pathway by orthology. The organism may not use every step.
Class: Metabolism > Amino acid metabolism

Serine is derived from 3-phospho-D-glycerate, an intermediate of glycolysis, and glycine is derived from serine. Threonine is an essential amino acid, which animals cannot synthesize. In bacteria and plants, threonine is derived from aspartate.

## Threonine biosynthesis, aspartate => homoserine => threonine (module M00018, complete in this genome)
1) L-Aspartate => 4-Phospho-L-aspartate. ATP + L-Aspartate <=> ADP + 4-Phospho-L-aspartate (R00480, EC 2.7.2.4). Catalysed by aspartate kinase: EN72_02060.
2) 4-Phospho-L-aspartate => L-Aspartate 4-semialdehyde. L-Aspartate 4-semialdehyde + Orthophosphate + NADP+ <=> 4-Phospho-L-aspartate + NADPH + H+ (R02291, EC 1.2.1.11). Catalysed by aspartate-semialdehyde dehydrogenase: EN72_05875.
3) L-Aspartate 4-semialdehyde <=> L-Homoserine. L-Homoserine + NAD+ <=> L-Aspartate 4-semialdehyde + NADH + H+ (R01773, EC 1.1.1.3). Catalysed by homoserine dehydrogenase: EN72_06245. Alternatively: L-Homoserine + NADP+ <=> L-Aspartate 4-semialdehyde + NADPH + H+ (R01775, EC 1.1.1.3). Catalysed by homoserine dehydrogenase: EN72_06245.
4) L-Homoserine => O-Phospho-L-homoserine. ATP + L-Homoserine <=> ADP + O-Phospho-L-homoserine (R01771, EC 2.7.1.39). Catalysed by homoserine kinase: EN72_06240.
5) O-Phospho-L-homoserine => L-Threonine. O-Phospho-L-homoserine + H2O <=> L-Threonine + Orthophosphate (R01466, EC 4.2.3.1). Catalysed by threonine synthase: EN72_00455.

## Serine biosynthesis, glycerate-3P => serine (module M00020, complete in this genome)
1) 3-Phospho-D-glycerate <=> 3-Phosphonooxypyruvate. 3-Phospho-D-glycerate + NAD+ <=> 3-Phosphonooxypyruvate + NADH + H+ (R01513, EC 1.1.1.95). Catalysed by D-3-phosphoglycerate dehydrogenase / 2-oxoglutarate reductase: EN72_08525.
2) 3-Phosphonooxypyruvate <=> O-Phospho-L-serine. O-Phospho-L-serine + 2-Oxoglutarate <=> 3-Phosphonooxypyruvate + L-Glutamate (R04173, EC 2.6.1.52). Catalysed by phosphoserine aminotransferase: EN72_08535.
3) O-Phospho-L-serine => L-Serine. O-Phospho-L-serine + H2O <=> L-Serine + Orthophosphate (R00582, EC 3.1.3.3). Catalysed by phosphoserine phosphatase: EN72_03545.

## Further reactions
  Glycine <=> L-Serine. 5,10-Methylenetetrahydrofolate + Glycine + H2O <=> Tetrahydrofolate + L-Serine (R00945, EC 2.1.2.1). Catalysed by glycine hydroxymethyltransferase: glyA (EN72_05985).
  L-Serine => Pyruvate. L-Serine <=> Pyruvate + Ammonia (R00220, EC 4.3.1.17). Catalysed by L-serine dehydratase: EN72_11325, EN72_11330.
  Dihydrolipoylprotein => Lipoylprotein. Dihydrolipoylprotein + NAD+ <=> Lipoylprotein + NADH + H+ (R03815, EC 1.8.1.4). Catalysed by dihydrolipoyl dehydrogenase: EN72_05140.
  L-Threonine <=> Glycine. L-Threonine <=> Glycine + Acetaldehyde (R00751, EC 4.1.2.48). Catalysed by threonine aldolase: EN72_09530.
  Glycine <=> L-Allothreonine. L-Allothreonine <=> Glycine + Acetaldehyde (R06171, EC 4.1.2.48). Catalysed by threonine aldolase: EN72_09530.
  L-Allothreonine => L-2-Amino-3-oxobutanoic acid. L-Allothreonine + NADP+ <=> L-2-Amino-3-oxobutanoic acid + NADPH + H+ (R10851, EC 1.1.1.381). Catalysed by 3-hydroxy acid dehydrogenase / malonic semialdehyde reductase: EN72_06065.
  D-Glycerate => 2-Phospho-D-glycerate. D-Glycerate + ATP <=> 2-Phospho-D-glycerate + ADP (R08572, EC 2.7.1.165). Catalysed by glycerate 2-kinase: EN72_04705.
  2-Phospho-D-glycerate <=> 3-Phospho-D-glycerate (R01518, EC 5.4.2.11). Catalysed by 2,3-bisphosphoglycerate-dependent phosphoglycerate mutase: EN72_04560.

## Modules complete in this genome
  Serine biosynthesis, glycerate-3P => serine (M00020)
  Threonine biosynthesis, aspartate => homoserine => threonine (M00018)
